One subsystem of KBase model GCF_000828615.1, a genome-scale metabolic model of Thiolapillus brandeum: 12 reactions and 7 genes.
The model file names no subsystems; reactions are grouped by the subsystem or pathway that their identifiers have in BiGG, VMH, KEGG or MetaCyc, so a group may be only a fragment of its pathway.

1. dimethyallyl diphosphate:NADP+ oxidoreductase, EC 1.17.1.2
   NADPH + H+ + 1-Hydroxy-2-methyl-2-butenyl 4-diphosphate => H2O + NADP + DMAPP  (cytosol)
   Genes: TBH_RS12040
   KEGG R07219

2. Dimethylallyl-diphosphate:isopentenyl-diphosphate, EC 2.5.1.1
   Isopentenyldiphosphate + DMAPP => PPi + H+ + Geranyldiphosphate  (cytosol)
   Genes: TBH_RS05035 and TBH_RS06155
   KEGG R01658

3. Geranyl-diphosphate:isopentenyl-diphosphate geranyltrans-transferase, EC 2.5.1.10
   Isopentenyldiphosphate + Geranyldiphosphate => PPi + H+ + Farnesyldiphosphate  (cytosol)
   Genes: TBH_RS05035 and TBH_RS06155
   KEGG R02003

4. trans,trans-Farnesyl-diphosphate:isopentenyl-diphosphate farnesyltranstransferase, EC 2.5.1.29
   Isopentenyldiphosphate + Farnesyldiphosphate => PPi + H+ + Geranylgeranyl diphosphate  (cytosol)
   Genes: TBH_RS05035
   KEGG R02061

5. Undecaprenyl diphosphate synthase, EC 2.5.1.31
   8 Isopentenyldiphosphate + Farnesyldiphosphate <=> 8 PPi + 8 H+ + Bactoprenyl diphosphate  (cytosol)
   Genes: TBH_RS05945

6. 1-Deoxy-D-xylulose-5-phosphate isomeroreductase, EC 1.1.1.267
   NADP + 2-C-methyl-D-erythritol4-phosphate <=> NADPH + H+ + 1-deoxy-D-xylulose5-phosphate  (cytosol)
   Genes: TBH_RS05955
   KEGG R05688

7. 1-hydroxy-2-methyl-2-(E)-butenyl 4-diphosphate reductase (dmpp), EC 1.17.1.2
   NADH + H+ + 1-Hydroxy-2-methyl-2-butenyl 4-diphosphate => H2O + NAD + DMAPP  (cytosol)
   Genes: TBH_RS12040
   KEGG R08210

8. isopentenyl-diphosphate:NAD+ oxidoreductase, EC 1.17.1.2
   NADH + H+ + 1-Hydroxy-2-methyl-2-butenyl 4-diphosphate => H2O + NAD + Isopentenyldiphosphate  (cytosol)
   Genes: TBH_RS12040
   KEGG R08209

9. CTP: 2-C-Methyl-D-erythritol 4-phosphate cytidylyltransferase, EC 2.7.7.60
   CTP + 2-C-methyl-D-erythritol4-phosphate <=> PPi + 4--cytidine5-diphospho-2-C-methyl-D-erythritol  (cytosol)
   Genes: TBH_RS08565
   KEGG R05633

10. ATP:4-(Cytidine 5'-diphospho)-2-C-methyl-D-erythritol 2-phosphotransferase, EC 2.7.1.148
   ATP + 4--cytidine5-diphospho-2-C-methyl-D-erythritol => ADP + H+ + 2-phospho-4--cytidine5-diphospho-2-C-methyl-D-erythritol  (cytosol)
   KEGG R05634

11. 2-Phospho-4-(cytidine 5'-diphospho)-2-C-methyl-D-erythritol CMP-lyase (cyclizing), EC 4.6.1.12
   2-phospho-4--cytidine5-diphospho-2-C-methyl-D-erythritol <=> CMP + 2-C-methyl-D-erythritol2-4-cyclodiphosphate  (cytosol)
   Genes: TBH_RS09800
   KEGG R05637

12. isopentenyl-diphosphate:NAD(P)+ oxidoreductase, EC 1.17.1.2
   NADPH + H+ + 1-Hydroxy-2-methyl-2-butenyl 4-diphosphate => H2O + NADP + Isopentenyldiphosphate  (cytosol)
   Genes: TBH_RS12040
   KEGG R05884

Subsystem: Terpenoid backbone biosynthesis